Organism: Homo sapiens
Category: Metabolic

Summary:
A triglyceride (TG, triacylglycerol, TAG, or triacylglyceride) is an ester derived from glycerol and three fatty acids. Triglycerides are the main constituents of body fat in humans and other animals, as well as vegetable fat. They are also present in the blood to enable the bidirectional transference of adipose fat and blood glucose from the liver, and are a major component of human skin oils. (Wikipedia) De novo biosynthesis of triglycerides is also known as the phosphatidic acid pathway, and it is mainly associated with the liver and adipose tissue. All membrane-localized enzymes are coloured dark green in the image. First, dihydroxyacetone phosphate (or glycerone phosphate) from glycolysis is used by the cytosolic enzyme glycerol-3-phosphate dehydrogenase [NAD(+)] to synthesize sn-glycerol 3-phosphate. Second, the mitochondrial outer membrane enzyme glycerol-3-phosphate acyltransferase esterifies an acyl-group to the sn-1 position of sn-glycerol 3-phosphate to form 1-acyl-sn-glycerol 3-phosphate (lysophosphatidic acid or LPA). The next three steps are localized to the endoplasmic reticulum membrane. The enzyme 1-acyl-sn-glycerol-3-phosphate acyltransferase converts LPA into phosphatidic acid (1,2-diacyl-sn-glycerol 3-phosphate) by esterifying an acyl-group to the sn-2 position of the glycerol backbone. Next, magnesium-dependent phosphatidate phosphatase catalyzes the conversion of phosphatidic acid into diacylglycerol. Last, the enzyme diacylglycerol O-acyltransferase synthesizes triacylglycerol from diacylglycerol and a fatty acyl-CoA.

Steps:
1. NADH + Dihydroxyacetone phosphate + Hydrogen Ion => NAD + Glycerol 3-phosphate; catalysed by Glycerol-3-phosphate dehydrogenase [NAD(+)], cytoplasmic (GPD1)
2. Isotetracosanoyl-CoA + Glycerol 3-phosphate => Coenzyme A + LPA(i-24:0/0:0); catalysed by Glycerol-3-phosphate acyltransferase 1, mitochondrial (GPAM)
3. Palmityl-CoA + LPA(i-24:0/0:0) => Coenzyme A + PA(i-24:0/16:0); catalysed by 1-acyl-sn-glycerol-3-phosphate acyltransferase alpha (AGPAT1)
4. PA(i-24:0/16:0) + Water => DG(i-24:0/16:0/0:0) + Phosphate; catalysed by Phosphatidate phosphatase LPIN1 (LPIN1)
5. Isoheneicosanoyl-CoA + DG(i-24:0/16:0/0:0) => Coenzyme A + TG(i-24:0/16:0/i-21:0); catalysed by Diacylglycerol O-acyltransferase 1 (DGAT1)

Linked pathways:
Glycolysis via Dihydroxyacetone phosphate

Proteins:
Glycerol-3-phosphate acyltransferase 1, mitochondrial (GPAM, Q9HCL2); Glycerol-3-phosphate dehydrogenase [NAD(+)], cytoplasmic (GPD1, P21695); 1-acyl-sn-glycerol-3-phosphate acyltransferase alpha (AGPAT1, Q99943); Diacylglycerol O-acyltransferase 1 (DGAT1, O75907); Phosphatidate phosphatase LPIN1 (LPIN1, Q14693)

Metabolites:
Coenzyme A; DG(i-24:0/16:0/0:0); Dihydroxyacetone phosphate; Glycerol 3-phosphate; Hydrogen Ion; Isoheneicosanoyl-CoA; Isotetracosanoyl-CoA; LPA(i-24:0/0:0); NAD; NADH; PA(i-24:0/16:0); Palmityl-CoA; Phosphate; TG(i-24:0/16:0/i-21:0); Water

References:
PMID 18238778, PMID 21873652, PMID 16214399, PMID 8944226, PMID 24549054, PMID 7772607, PMID 14702039, PMID 17974005

Pathway: De Novo Triacylglycerol Biosynthesis TG(i-24:0/16:0/i-21:0) (SMP0042622, PW043526)